One subsystem of P3_C8 (Mvgnu/glyclact), a genome-scale metabolic model of an organism or community that the file does not name: 3 reactions.
The model file names no subsystems; reactions are grouped by the subsystem or pathway that their identifiers have in BiGG, VMH, KEGG or MetaCyc, so a group may be only a fragment of its pathway.

- H2O [cytosol] + 4 UDPglucose [cytosol] -> Cellulose (n=4 repeating units) [periplasm] + 4 H+ [cytosol] + 4 UDP [cytosol]. Cellulose synthase  UDP forming, no gene assigned.
- Cellulose (n=4 repeating units) + H2O -> 2 Cellobiose in the periplasm. Endo 1 4 D glucanase cellolose, no gene assigned.
- Cellobiose + H2O -> 2 D-Glucose in the periplasm. Beta glucosidase  periplasmic, no gene assigned.

Subsystem: Cell Envelope Biosynthesis, Cellulose Metabolism